One subsystem of AGORA 1.03 Pseudoramibacter alactolyticus ATCC 23263, a genome-scale metabolic model of Pseudoramibacter alactolyticus ATCC 23263: 4 reactions and 9 genes.

1. adenosylmethionine-8-amino-7-oxononanoate transaminase, EC 2.6.1.62
   8-Amino-7-oxononanoate + S-Adenosyl-L-methionine <=> S-Adenosyl-4-methylthio-2-oxobutanoate + 7,8-Diaminononanoate  (cytosol)
   Genes: 887929.3.peg.1363 or 887929.3.peg.1364 or 887929.3.peg.1365

2. dethiobiotin synthase, EC 6.3.3.3
   ATP + CO2 + 7,8-Diaminononanoate => ADP + Dethiobiotin + 3 H+ + phosphate  (cytosol)
   Genes: 887929.3.peg.1366

3. Biotin synthase, EC 2.8.1.6
   S-Adenosyl-L-methionine + Dethiobiotin + Sulfur => Biotin + 5-Deoxyadenosine + H+ + L-methionine  (cytosol)
   Genes: 887929.3.peg.1367 or 887929.3.peg.1437

4. biotin-carboxyl-carrier-protein:carbon-dioxide ligase (ADP-forming)
   Holocarboxylase (biotin covalent bound to Lys residue of apoC) + ATP + Bicarbonate => ADP + Carboxybiotin-carboxyl-carrier protein + H+ + phosphate  (cytosol)
   Genes: g.3589.peg.783 and g.3589.peg.934 and g.3589.peg.249 and unknown gene

Subsystem: Biotin metabolism